# Microbial metabolism in diverse environments - Serratia entomophila (part 1 of 2)
KEGG pathway senp01120
Organism: Serratia entomophila (Prokaryotes > Bacteria > Enterobacteria > Serratia)
Projected from a reference pathway through KEGG orthologs, so not all of it need apply to this organism.
Only part of this genome's gene assignments is listed here.
Class: Pathway map

[Pentose phosphate pathway (Pentose phosphate cycle) (module M00004, complete in this genome)]
1) beta-D-Glucose 6-phosphate <=> D-Glucono-1,5-lactone 6-phosphate. beta-D-Glucose 6-phosphate + NADP+ <=> D-Glucono-1,5-lactone 6-phosphate + NADPH + H+ (R02736, EC 1.1.1.363, 1.1.1.49). Catalysed by glucose-6-phosphate 1-dehydrogenase: zwf (KHA73_13675). Alternatively: beta-D-Glucose 6-phosphate + NAD+ <=> D-Glucono-1,5-lactone 6-phosphate + NADH + H+ (R10907, EC 1.1.1.363, 1.1.1.388). Catalysed by glucose-6-phosphate 1-dehydrogenase: zwf; NAD+ dependent glucose-6-phosphate dehydrogenase: KHA73_22670.
2) D-Glucono-1,5-lactone 6-phosphate <=> 6-Phospho-D-gluconate. D-Glucono-1,5-lactone 6-phosphate + H2O <=> 6-Phospho-D-gluconate (R02035, EC 3.1.1.31). Catalysed by 6-phosphogluconolactonase: pgl (KHA73_06775), KHA73_21170.
3) 6-Phospho-D-gluconate <=> D-Ribulose 5-phosphate. 6-Phospho-D-gluconate + NADP+ <=> D-Ribulose 5-phosphate + CO2 + NADPH + H+ (R01528, EC 1.1.1.44). Catalysed by 6-phosphogluconate dehydrogenase: gndA (KHA73_08230). Alternatively: 6-Phospho-D-gluconate + NAD+ <=> D-Ribulose 5-phosphate + CO2 + NADH + H+ (R10221, EC 1.1.1.343). Catalysed by 6-phosphogluconate dehydrogenase: gndA.
4) D-Ribulose 5-phosphate <=> D-Xylulose 5-phosphate (R01529, EC 5.1.3.1). Catalysed by ribulose-phosphate 3-epimerase: rpe (KHA73_00735).
5) From the product of step 3: D-Ribulose 5-phosphate <=> D-Ribose 5-phosphate. D-Ribose 5-phosphate <=> D-Ribulose 5-phosphate (R01056, EC 5.3.1.6). Catalysed by ribose 5-phosphate isomerase A: rpiA (KHA73_19760).
6) D-Ribose 5-phosphate + D-Xylulose 5-phosphate <=> Sedoheptulose 7-phosphate + D-Glyceraldehyde 3-phosphate. Sedoheptulose 7-phosphate + D-Glyceraldehyde 3-phosphate <=> D-Ribose 5-phosphate + D-Xylulose 5-phosphate (R01641, EC 2.2.1.1). Catalysed by transketolase: KHA73_16710, KHA73_16715, tkt (KHA73_17570), tkt (KHA73_19850).
7) Sedoheptulose 7-phosphate + D-Glyceraldehyde 3-phosphate <=> D-Erythrose 4-phosphate + D-Fructose 6-phosphate (R08575, EC 2.2.1.2). Catalysed by transaldolase: tal (KHA73_03000), tal (KHA73_17565).
8) D-Erythrose 4-phosphate + D-Xylulose 5-phosphate <=> D-Fructose 6-phosphate + D-Glyceraldehyde 3-phosphate. D-Fructose 6-phosphate + D-Glyceraldehyde 3-phosphate <=> D-Erythrose 4-phosphate + D-Xylulose 5-phosphate (R01067, EC 2.2.1.1). Catalysed by transketolase: KHA73_16710, KHA73_16715, tkt.
9) D-Fructose 6-phosphate <=> alpha-D-Glucose 6-phosphate. alpha-D-Glucose 6-phosphate <=> D-Fructose 6-phosphate (R13199, EC 5.3.1.9). Catalysed by glucose-6-phosphate isomerase: pgi (KHA73_21665).
10) alpha-D-Glucose 6-phosphate <=> beta-D-Glucose 6-phosphate (R02739, EC 5.1.3.15, 5.3.1.9). Catalysed by glucose-6-phosphate 1-epimerase: KHA73_13485; glucose-6-phosphate isomerase: pgi.

[Methylcitrate cycle (module M00982, complete in this genome)]
1) Oxaloacetate + Propanoyl-CoA <=> 2-Methylcitrate. 2-Methylcitrate + CoA <=> Propanoyl-CoA + Oxaloacetate + H2O (R00931, EC 2.3.3.5). Catalysed by 2-methylcitrate synthase: prpC (KHA73_20300).
2) 2-Methylcitrate <=> 2-Methyl-trans-aconitate. Reaction R11263.
3) 2-Methyl-trans-aconitate <=> (Z)-But-2-ene-1,2,3-tricarboxylate. Reaction R11264.
4) (Z)-But-2-ene-1,2,3-tricarboxylate <=> (2S,3R)-3-Hydroxybutane-1,2,3-tricarboxylate. (2S,3R)-3-Hydroxybutane-1,2,3-tricarboxylate <=> (Z)-But-2-ene-1,2,3-tricarboxylate + H2O (R04425, EC 4.2.1.99). Catalysed by aconitate hydratase 2 / 2-methylisocitrate dehydratase: acnB (KHA73_20125); aconitate hydratase A / 2-methylisocitrate dehydratase: acnA (KHA73_13115).
5) (2S,3R)-3-Hydroxybutane-1,2,3-tricarboxylate <=> Succinate. (2S,3R)-3-Hydroxybutane-1,2,3-tricarboxylate <=> Pyruvate + Succinate (R00409, EC 4.1.3.30). Catalysed by isocitrate/methylisocitrate lyase: aceA (KHA73_21765); methylisocitrate lyase: prpB (KHA73_20305).
6) Succinate <=> Fumarate. Quinone + Succinate <=> Hydroquinone + Fumarate (R02164, EC 1.3.5.1). Catalysed by succinate dehydrogenase flavoprotein subunit: sdhA (KHA73_06530); succinate dehydrogenase iron-sulfur subunit: KHA73_06535; succinate dehydrogenase cytochrome b subunit: sdhC (KHA73_06520); succinate dehydrogenase membrane anchor subunit: sdhD (KHA73_06525); succinate dehydrogenase flavoprotein subunit: frdA (KHA73_01510); succinate dehydrogenase iron-sulfur subunit: KHA73_01505; succinate dehydrogenase subunit C: frdC (KHA73_01500); succinate dehydrogenase subunit D: frdD (KHA73_01495).
7) Fumarate <=> (S)-Malate. (S)-Malate <=> Fumarate + H2O (R01082, EC 4.2.1.2). Catalysed by fumarate hydratase, class I: KHA73_20185; fumarate hydratase, class II: fumC (KHA73_11515).
8) (S)-Malate <=> Oxaloacetate. (S)-Malate + NAD+ <=> Oxaloacetate + NADH + H+ (R00342, EC 1.1.1.37). Catalysed by malate dehydrogenase: mdh (KHA73_01775). Alternatively: (S)-Malate + Quinone <=> Oxaloacetate + Hydroquinone (R00361, EC 1.1.5.4). Catalysed by malate dehydrogenase (quinone): KHA73_07825.

[Entner-Doudoroff pathway, glucose-6P => glyceraldehyde-3P + pyruvate (module M00008, complete in this genome)]
1) beta-D-Glucose 6-phosphate <=> D-Glucono-1,5-lactone 6-phosphate. Reaction R02736 (zwf), as in step 1 of module M00004.
2) D-Glucono-1,5-lactone 6-phosphate <=> 6-Phospho-D-gluconate. Reaction R02035 (pgl, KHA73_21170), as in step 2 of module M00004.
3) 6-Phospho-D-gluconate <=> 2-Dehydro-3-deoxy-6-phospho-D-gluconate. 6-Phospho-D-gluconate <=> 2-Dehydro-3-deoxy-6-phospho-D-gluconate + H2O (R02036, EC 4.2.1.12). Catalysed by phosphogluconate dehydratase: edd (KHA73_21750).
4) 2-Dehydro-3-deoxy-6-phospho-D-gluconate <=> D-Glyceraldehyde 3-phosphate + Pyruvate (R05605, EC 4.1.2.14). Catalysed by 2-dehydro-3-deoxyphosphogluconate aldolase / (4S)-4-hydroxy-2-oxoglutarate aldolase: KHA73_13670, KHA73_21755.

[Assimilatory sulfate reduction, sulfate => H2S (module M00176, complete in this genome)]
1) Sulfate <=> Adenylyl sulfate. ATP + Sulfate <=> Diphosphate + Adenylyl sulfate (R00529, EC 2.7.7.4). Catalysed by sulfate adenylyltransferase subunit 1: cysN (KHA73_03635); sulfate adenylyltransferase subunit 2: cysD (KHA73_03630).
2) Adenylyl sulfate <=> 3'-Phosphoadenylyl sulfate. ATP + Adenylyl sulfate <=> ADP + 3'-Phosphoadenylyl sulfate (R00509, EC 2.7.1.25). Catalysed by adenylylsulfate kinase: cysC (KHA73_03640).
3) 3'-Phosphoadenylyl sulfate <=> Sulfite. Thioredoxin + 3'-Phosphoadenylyl sulfate <=> Thioredoxin disulfide + Sulfite + Adenosine 3',5'-bisphosphate (R02021, EC 1.8.4.8). Catalysed by phosphoadenosine phosphosulfate reductase: KHA73_03600.
4) Sulfite <=> Hydrogen sulfide. Hydrogen sulfide + 3 NADP+ + 3 H2O <=> Sulfite + 3 NADPH + 3 H+ (R00858, EC 1.8.1.2). Catalysed by sulfite reductase (NADPH) flavoprotein alpha-component: cysJ (KHA73_03590); sulfite reductase (NADPH) hemoprotein beta-component: cysI (KHA73_03595).

[Benzoate degradation, benzoate => catechol / methylbenzoate => methylcatechol (module M00551, complete in this genome)]
1) Benzoate <=> (1R,6S)-1,6-Dihydroxycyclohexa-2,4-diene-1-carboxylate. Benzoate + NADH + H+ + Oxygen <=> (1R,6S)-1,6-Dihydroxycyclohexa-2,4-diene-1-carboxylate + NAD+ (R05621, EC 1.14.12.10). Catalysed by benzoate/toluate 1,2-dioxygenase subunit beta: benB (KHA73_15010); benzoate/toluate 1,2-dioxygenase reductase component: KHA73_15015.
2) (1R,6S)-1,6-Dihydroxycyclohexa-2,4-diene-1-carboxylate <=> Catechol. Reaction R00813.
3) New starting compound: Toluate <=> cis-1,2-Dihydroxy-4-methylcyclohexa-3,5-diene-1-carboxylate. Toluate + Oxygen + NADH + H+ <=> cis-1,2-Dihydroxy-4-methylcyclohexa-3,5-diene-1-carboxylate + NAD+ (R05290, EC 1.14.12.-). Catalysed by benzoate/toluate 1,2-dioxygenase subunit beta: benB; benzoate/toluate 1,2-dioxygenase reductase component: KHA73_15015.
4) cis-1,2-Dihydroxy-4-methylcyclohexa-3,5-diene-1-carboxylate <=> 4-Methylcatechol. Reaction R05292.
5) New starting compound: o-Toluate <=> 1,2-Dihydroxy-6-methylcyclohexa-3,5-dienecarboxylate. o-Toluate + Oxygen + NADH + H+ <=> 1,2-Dihydroxy-6-methylcyclohexa-3,5-dienecarboxylate + NAD+ (R05428, EC 1.14.12.-). Catalysed by benzoate/toluate 1,2-dioxygenase subunit beta: benB; benzoate/toluate 1,2-dioxygenase reductase component: KHA73_15015.
6) 1,2-Dihydroxy-6-methylcyclohexa-3,5-dienecarboxylate <=> 2,3-Dihydroxytoluene. Reaction R05314.
7) New starting compound: m-Methylbenzoate <=> 1,6-Dihydroxy-5-methylcyclohexa-2,4-dienecarboxylate. m-Methylbenzoate + NADH + Oxygen + H+ <=> 1,6-Dihydroxy-5-methylcyclohexa-2,4-dienecarboxylate + NAD+ (R05665, EC 1.14.12.-). Catalysed by benzoate/toluate 1,2-dioxygenase subunit beta: benB; benzoate/toluate 1,2-dioxygenase reductase component: KHA73_15015.
8) 1,6-Dihydroxy-5-methylcyclohexa-2,4-dienecarboxylate <=> 2,3-Dihydroxytoluene. Reaction R05309.

[Dissimilatory nitrate reduction, nitrate => ammonia (module M00530, complete in this genome)]
1) Nitrate <=> Nitrite. Nitrite + Acceptor + H2O <=> Nitrate + Reduced acceptor (R00798, EC 1.7.99.-). Catalysed by nitrate reductase / nitrite oxidoreductase, alpha subunit: KHA73_14215; nitrate reductase / nitrite oxidoreductase, beta subunit: narH (KHA73_14210); nitrate reductase gamma subunit: narI (KHA73_14200). Alternatively: Nitrate + Hydroquinone <=> Nitrite + Quinone + H2O (R09497, EC 1.7.5.1). Catalysed by nitrate reductase / nitrite oxidoreductase, alpha subunit: KHA73_14215; nitrate reductase / nitrite oxidoreductase, beta subunit: narH; nitrate reductase gamma subunit: narI.
2) Nitrite <=> Ammonia. Ammonia + 3 NAD+ + 2 H2O <=> Nitrite + 3 NADH + 3 H+ (R00787, EC 1.7.1.15). Catalysed by nitrite reductase (NADH) large subunit: nirB (KHA73_00760); nitrite reductase (NADH) small subunit: nirD (KHA73_00755).

[Catechol ortho-cleavage, catechol => 3-oxoadipate (module M00568, complete in this genome)]
1) Catechol <=> cis,cis-Muconate. Catechol + Oxygen <=> cis,cis-Muconate (R00817, EC 1.13.11.1). Catalysed by catechol 1,2-dioxygenase: catA (KHA73_15000).
2) cis,cis-Muconate <=> (S)-5-Oxo-2,5-dihydrofuran-2-acetate. Reaction R06989.
3) (S)-5-Oxo-2,5-dihydrofuran-2-acetate <=> 2-Oxo-2,3-dihydrofuran-5-acetate (R06990, EC 5.3.3.4). Catalysed by muconolactone D-isomerase: catC (KHA73_14995).
4) 2-Oxo-2,3-dihydrofuran-5-acetate <=> 3-Oxoadipate. 2-Oxo-2,3-dihydrofuran-5-acetate + H2O <=> 3-Oxoadipate (R02991, EC 3.1.1.24). Catalysed by 3-oxoadipate enol-lactonase: pcaD (KHA73_14985).

[Phosphate acetyltransferase-acetate kinase pathway, acetyl-CoA => acetate (module M00579, complete in this genome)]
1) Acetyl-CoA <=> Acetyl phosphate. Acetyl-CoA + Orthophosphate <=> CoA + Acetyl phosphate (R00230, EC 2.3.1.8). Catalysed by phosphate acetyltransferase: pta (KHA73_16695).
2) Acetyl phosphate <=> Acetate. ATP + Acetate <=> ADP + Acetyl phosphate (R00315, EC 2.7.2.1). Catalysed by acetate kinase: ackA (KHA73_16690).

[Reductive citrate cycle (Arnon-Buchanan cycle) (module M00173, partly present)]
1) Acetyl-CoA <=> Pyruvate. 2 Reduced ferredoxin + Acetyl-CoA + CO2 + 2 H+ <=> 2 Oxidized ferredoxin + Pyruvate + CoA (R01196, EC 1.2.7.1). Catalysed by pyruvate-ferredoxin/flavodoxin oxidoreductase: nifJ (KHA73_12860). Alternatively: Pyruvate + CoA + Oxidized flavodoxin <=> Acetyl-CoA + CO2 + Reduced flavodoxin (R10866, EC 1.2.8.1). Catalysed by pyruvate-ferredoxin/flavodoxin oxidoreductase: nifJ.
2) Pyruvate <=> Phosphoenolpyruvate. ATP + Pyruvate + H2O <=> AMP + Phosphoenolpyruvate + Orthophosphate (R00199, EC 2.7.9.2). Catalysed by pyruvate, water dikinase: ppsA (KHA73_11040).
3) Phosphoenolpyruvate <=> Oxaloacetate. Orthophosphate + Oxaloacetate <=> H2O + Phosphoenolpyruvate + CO2 (R00345, EC 4.1.1.31). Catalysed by phosphoenolpyruvate carboxylase: ppc (KHA73_23785).
4) Oxaloacetate <=> (S)-Malate. Reaction R00342 (mdh), as in step 8 of module M00982.
5) (S)-Malate <=> Fumarate. Reaction R01082 (KHA73_20185, fumC), as in step 7 of module M00982.
6) Fumarate <=> Succinate. Reaction R02164 (sdhA, KHA73_06535, sdhC, sdhD, frdA, KHA73_01505, frdC, frdD), as in step 6 of module M00982.
7) Succinate <=> Succinyl-CoA. ATP + Succinate + CoA <=> ADP + Orthophosphate + Succinyl-CoA (R00405, EC 6.2.1.5). Catalysed by succinyl-CoA synthetase alpha subunit: sucD (KHA73_06555); succinyl-CoA synthetase beta subunit: sucC (KHA73_06550).
8) Succinyl-CoA <=> 2-Oxoglutarate. Reaction R01197.
9) 2-Oxoglutarate <=> Isocitrate. Isocitrate + NADP+ <=> 2-Oxoglutarate + CO2 + NADPH + H+ (R00267, EC 1.1.1.42). Catalysed by isocitrate dehydrogenase: icd (KHA73_10355).
10) Isocitrate <=> cis-Aconitate. Isocitrate <=> cis-Aconitate + H2O (R01900, EC 4.2.1.3). Catalysed by aconitate hydratase: acnA; aconitate hydratase 2 / 2-methylisocitrate dehydratase: acnB.
11) cis-Aconitate <=> Citrate. Citrate <=> cis-Aconitate + H2O (R01325, EC 4.2.1.3). Catalysed by aconitate hydratase: acnA; aconitate hydratase 2 / 2-methylisocitrate dehydratase: acnB.
12) Citrate <=> (3S)-Citryl-CoA. Reaction R01322.
13) (3S)-Citryl-CoA <=> Oxaloacetate + Acetyl-CoA. Reaction R00354.

[Reductive pentose phosphate cycle (Calvin cycle) (module M00165, partly present)]
1) CO2 + D-Ribulose 1,5-bisphosphate <=> 3-Phospho-D-glycerate. Reaction R00024.
2) 3-Phospho-D-glycerate <=> 3-Phospho-D-glyceroyl phosphate. ATP + 3-Phospho-D-glycerate <=> ADP + 3-Phospho-D-glyceroyl phosphate (R01512, EC 2.7.2.3). Catalysed by phosphoglycerate kinase: pgk (KHA73_19800).
3) 3-Phospho-D-glyceroyl phosphate <=> D-Glyceraldehyde 3-phosphate. D-Glyceraldehyde 3-phosphate + Orthophosphate + NAD+ <=> 3-Phospho-D-glyceroyl phosphate + NADH + H+ (R01061, EC 1.2.1.12). Catalysed by glyceraldehyde 3-phosphate dehydrogenase (phosphorylating): gapA (KHA73_13480), gap (KHA73_15450).
4) D-Glyceraldehyde 3-phosphate <=> Glycerone phosphate (R01015, EC 5.3.1.1). Catalysed by triosephosphate isomerase (TIM): tpiA (KHA73_23675).
5) D-Glyceraldehyde 3-phosphate + Glycerone phosphate <=> D-Fructose 1,6-bisphosphate. D-Fructose 1,6-bisphosphate <=> Glycerone phosphate + D-Glyceraldehyde 3-phosphate (R01068, EC 4.1.2.13). Catalysed by fructose-bisphosphate aldolase, class II: fbaA (KHA73_19795); fructose-bisphosphate aldolase, class I: fbaB (KHA73_17965).
6) D-Fructose 1,6-bisphosphate <=> D-Fructose 6-phosphate. D-Fructose 1,6-bisphosphate + H2O <=> D-Fructose 6-phosphate + Orthophosphate (R00762, EC 3.1.3.11). Catalysed by fructose-1,6-bisphosphatase II: glpX (KHA73_23705); fructose-1,6-bisphosphatase I: fbp (KHA73_01750).
7) D-Fructose 6-phosphate + D-Glyceraldehyde 3-phosphate <=> D-Erythrose 4-phosphate + D-Xylulose 5-phosphate. Reaction R01067 (KHA73_16710, KHA73_16715, tkt), as in step 8 of module M00004.
8) D-Erythrose 4-phosphate + Glycerone phosphate <=> Sedoheptulose 1,7-bisphosphate. Sedoheptulose 1,7-bisphosphate <=> Glycerone phosphate + D-Erythrose 4-phosphate (R01829, EC 4.1.2.13). Catalysed by fructose-bisphosphate aldolase, class II: fbaA; fructose-bisphosphate aldolase, class I: fbaB.
9) From the product of step 7: D-Erythrose 4-phosphate + D-Fructose 6-phosphate <=> Sedoheptulose 7-phosphate + D-Glyceraldehyde 3-phosphate. Reaction R08575 (tal), as in step 7 of module M00004.
10) From the product of step 8: Sedoheptulose 1,7-bisphosphate <=> Sedoheptulose 7-phosphate. Reaction R01845.
11) Sedoheptulose 7-phosphate + D-Glyceraldehyde 3-phosphate <=> D-Ribose 5-phosphate + D-Xylulose 5-phosphate. Reaction R01641 (KHA73_16710, KHA73_16715, tkt), as in step 6 of module M00004.
12) D-Ribose 5-phosphate <=> D-Ribulose 5-phosphate. Reaction R01056 (rpiA), as in step 5 of module M00004.
13) From the product of step 11: D-Xylulose 5-phosphate <=> D-Ribulose 5-phosphate. Reaction R01529 (rpe), as in step 4 of module M00004.
14) D-Ribulose 5-phosphate <=> D-Ribulose 1,5-bisphosphate. Reaction R01523.

[Phenylacetate degradation, phenylaxetate => acetyl-CoA/succinyl-CoA (module M00878, partly present)]
1) Phenylacetic acid <=> Phenylacetyl-CoA. ATP + Phenylacetic acid + CoA <=> AMP + Diphosphate + Phenylacetyl-CoA (R02539, EC 6.2.1.30). Catalysed by phenylacetate-CoA ligase: paaF (KHA73_15195).
2) Phenylacetyl-CoA <=> 2-(1,2-Epoxy-1,2-dihydrophenyl)acetyl-CoA. Phenylacetyl-CoA + Oxygen + NADPH + H+ <=> 2-(1,2-Epoxy-1,2-dihydrophenyl)acetyl-CoA + H2O + NADP+ (R09838, EC 1.14.13.149). Catalysed by ring-1,2-phenylacetyl-CoA epoxidase subunit PaaA: paaA (KHA73_15145); ring-1,2-phenylacetyl-CoA epoxidase subunit PaaB: paaB (KHA73_15150); ring-1,2-phenylacetyl-CoA epoxidase subunit PaaC: paaC (KHA73_15155); ring-1,2-phenylacetyl-CoA epoxidase subunit PaaD: paaJ (KHA73_15160); ring-1,2-phenylacetyl-CoA epoxidase subunit PaaE: paaK (KHA73_15165).
3) 2-(1,2-Epoxy-1,2-dihydrophenyl)acetyl-CoA <=> 2-Oxepin-2(3H)-ylideneacetyl-CoA (R09837, EC 5.3.3.18). Catalysed by 2-(1,2-epoxy-1,2-dihydrophenyl)acetyl-CoA isomerase: paaG (KHA73_15175).
4) 2-Oxepin-2(3H)-ylideneacetyl-CoA <=> 3-Oxo-5,6-dehydrosuberyl-CoA semialdehyde. 2-Oxepin-2(3H)-ylideneacetyl-CoA + H2O <=> 3-Oxo-5,6-dehydrosuberyl-CoA semialdehyde (R09836, EC 3.3.2.12). Catalysed by oxepin-CoA hydrolase / 3-oxo-5,6-dehydrosuberyl-CoA semialdehyde dehydrogenase: paaZ (KHA73_15140).
5) 3-Oxo-5,6-dehydrosuberyl-CoA semialdehyde <=> 3-Oxo-5,6-dehydrosuberyl-CoA. 3-Oxo-5,6-dehydrosuberyl-CoA semialdehyde + NADP+ + H2O <=> 3-Oxo-5,6-dehydrosuberyl-CoA + NADPH + H+ (R09820, EC 1.2.1.91). Catalysed by oxepin-CoA hydrolase / 3-oxo-5,6-dehydrosuberyl-CoA semialdehyde dehydrogenase: paaZ.
6) 3-Oxo-5,6-dehydrosuberyl-CoA <=> 5-Carboxy-2-pentenoyl-CoA. 3-Oxo-5,6-dehydrosuberyl-CoA + CoA <=> 5-Carboxy-2-pentenoyl-CoA + Acetyl-CoA (R09839, EC 2.3.1.223). Catalysed by 3-oxo-5,6-didehydrosuberyl-CoA/3-oxoadipyl-CoA thiolase: pcaF (KHA73_15190); 2-(1,2-epoxy-1,2-dihydrophenyl)acetyl-CoA isomerase: paaG.
7) 5-Carboxy-2-pentenoyl-CoA <=> (3S)-3-Hydroxyadipyl-CoA. 5-Carboxy-2-pentenoyl-CoA + H2O <=> (3S)-3-Hydroxyadipyl-CoA (R06942, EC 4.2.1.17). Catalysed by enoyl-CoA hydratase: KHA73_15170; 3-hydroxyacyl-CoA dehydrogenase / enoyl-CoA hydratase / 3-hydroxybutyryl-CoA epimerase: fadJ (KHA73_17015); 3-hydroxyacyl-CoA dehydrogenase / enoyl-CoA hydratase / 3-hydroxybutyryl-CoA epimerase / enoyl-CoA isomerase: fadB (KHA73_22050).
8) (3S)-3-Hydroxyadipyl-CoA <=> 3-Oxoadipyl-CoA. (3S)-3-Hydroxyadipyl-CoA + NAD+ <=> 3-Oxoadipyl-CoA + NADH + H+ (R06941, EC 1.1.1.35). Catalysed by 3-hydroxyacyl-CoA dehydrogenase / enoyl-CoA hydratase / 3-hydroxybutyryl-CoA epimerase: fadJ; 3-hydroxyacyl-CoA dehydrogenase / enoyl-CoA hydratase / 3-hydroxybutyryl-CoA epimerase / enoyl-CoA isomerase: fadB.
9) 3-Oxoadipyl-CoA <=> Succinyl-CoA. Succinyl-CoA + Acetyl-CoA <=> CoA + 3-Oxoadipyl-CoA (R00829, EC 2.3.1.16, 2.3.1.174). Catalysed by acetyl-CoA acyltransferase: fadI (KHA73_17020), fadA (KHA73_22055); 3-oxo-5,6-didehydrosuberyl-CoA/3-oxoadipyl-CoA thiolase: pcaF; 3-oxoadipyl-CoA thiolase: pcaF (KHA73_14980).

[Galacturonate degradation, bacteria, galacturonate => pyruvate + glyceraldehyde-3P (module M00631, partly present)]
1) D-Galacturonate <=> D-Tagaturonate (R01983, EC 5.3.1.12). Catalysed by glucuronate isomerase: uxaC (KHA73_20880).
2) D-Tagaturonate <=> D-Altronate. Reaction R02555.
3) D-Altronate <=> 2-Dehydro-3-deoxy-D-gluconate. D-Altronate <=> 2-Dehydro-3-deoxy-D-gluconate + H2O (R01540, EC 4.2.1.7). Catalysed by altronate hydrolase: KHA73_20875.
4) 2-Dehydro-3-deoxy-D-gluconate <=> 2-Dehydro-3-deoxy-6-phospho-D-gluconate. ATP + 2-Dehydro-3-deoxy-D-gluconate <=> ADP + 2-Dehydro-3-deoxy-6-phospho-D-gluconate (R01541, EC 2.7.1.45). Catalysed by 2-dehydro-3-deoxygluconokinase: KHA73_00115, KHA73_22955.
5) 2-Dehydro-3-deoxy-6-phospho-D-gluconate <=> Pyruvate + D-Glyceraldehyde 3-phosphate. Reaction R05605 (KHA73_13670, KHA73_21755), as in step 4 of module M00008.

[Ectoine biosynthesis, aspartate => ectoine (module M00033, partly present)]
1) L-Aspartate <=> 4-Phospho-L-aspartate. ATP + L-Aspartate <=> ADP + 4-Phospho-L-aspartate (R00480, EC 2.7.2.4). Catalysed by aspartate kinase: lysC (KHA73_21675); bifunctional aspartokinase / homoserine dehydrogenase 1: thrA (KHA73_02970); bifunctional aspartokinase / homoserine dehydrogenase 2: KHA73_23775.
2) 4-Phospho-L-aspartate <=> L-Aspartate 4-semialdehyde. L-Aspartate 4-semialdehyde + Orthophosphate + NADP+ <=> 4-Phospho-L-aspartate + NADPH + H+ (R02291, EC 1.2.1.11). Catalysed by aspartate-semialdehyde dehydrogenase: asd (KHA73_00505).
3) L-Aspartate 4-semialdehyde <=> L-2,4-Diaminobutanoate. L-Glutamate + L-Aspartate 4-semialdehyde <=> 2-Oxoglutarate + L-2,4-Diaminobutanoate (R06977, EC 2.6.1.76). Catalysed by diaminobutyrate-2-oxoglutarate transaminase: KHA73_12185.
4) L-2,4-Diaminobutanoate <=> N(gamma)-Acetyldiaminobutyrate. Reaction R06978.
5) N(gamma)-Acetyldiaminobutyrate <=> Ectoine. Reaction R06979.

[Further reactions]
* Acetyl-CoA <=> Malonyl-CoA. ATP + Acetyl-CoA + HCO3- <=> ADP + Orthophosphate + Malonyl-CoA (R00742, EC 6.4.1.2). Catalysed by acetyl-CoA carboxylase, biotin carboxylase subunit: accC (KHA73_21375); acetyl-CoA carboxylase carboxyl transferase subunit alpha: accA (KHA73_18935); acetyl-CoA carboxylase carboxyl transferase subunit beta: accD (KHA73_16825); acetyl-CoA carboxylase biotin carboxyl carrier protein: accB (KHA73_21370).
* 3-Hydroxypropionyl-CoA <=> Propenoyl-CoA. 3-Hydroxypropionyl-CoA <=> Propenoyl-CoA + H2O (R03045, EC 4.2.1.17). Catalysed by enoyl-CoA hydratase: KHA73_15170; 3-hydroxyacyl-CoA dehydrogenase / enoyl-CoA hydratase / 3-hydroxybutyryl-CoA epimerase: fadJ; 3-hydroxyacyl-CoA dehydrogenase / enoyl-CoA hydratase / 3-hydroxybutyryl-CoA epimerase / enoyl-CoA isomerase: fadB.
* Crotonoyl-CoA <=> (S)-3-Hydroxybutanoyl-CoA. (S)-3-Hydroxybutanoyl-CoA <=> Crotonoyl-CoA + H2O (R03026, EC 4.2.1.17). Catalysed by enoyl-CoA hydratase: KHA73_15170; 3-hydroxyacyl-CoA dehydrogenase / enoyl-CoA hydratase / 3-hydroxybutyryl-CoA epimerase: fadJ; 3-hydroxyacyl-CoA dehydrogenase / enoyl-CoA hydratase / 3-hydroxybutyryl-CoA epimerase / enoyl-CoA isomerase: fadB.
* (S)-3-Hydroxybutanoyl-CoA <=> Acetoacetyl-CoA. (S)-3-Hydroxybutanoyl-CoA + NAD+ <=> Acetoacetyl-CoA + NADH + H+ (R01975, EC 1.1.1.35). Catalysed by 3-hydroxyacyl-CoA dehydrogenase / enoyl-CoA hydratase / 3-hydroxybutyryl-CoA epimerase: fadJ; 3-hydroxyacyl-CoA dehydrogenase / enoyl-CoA hydratase / 3-hydroxybutyryl-CoA epimerase / enoyl-CoA isomerase: fadB.
* Acetoacetyl-CoA <=> Acetyl-CoA. 2 Acetyl-CoA <=> CoA + Acetoacetyl-CoA (R00238, EC 2.3.1.16, 2.3.1.9). Catalysed by acetyl-CoA C-acetyltransferase: KHA73_02390; acetyl-CoA acyltransferase: fadI, fadA.
* Acetaldehyde <=> Acetyl-CoA. Acetaldehyde + CoA + NAD+ <=> Acetyl-CoA + NADH + H+ (R00228, EC 1.2.1.10). Catalysed by acetaldehyde dehydrogenase / alcohol dehydrogenase: adhE (KHA73_13335).
* Oxaloacetate + Acetyl-CoA <=> Citrate. Citrate + CoA <=> Acetyl-CoA + H2O + Oxaloacetate (R00351, EC 2.3.3.1, 2.3.3.5). Catalysed by citrate synthase: KHA73_06515; 2-methylcitrate synthase: prpC.
* Isocitrate <=> Oxalosuccinate. Isocitrate + NADP+ <=> Oxalosuccinate + NADPH + H+ (R01899, EC 1.1.1.42). Catalysed by isocitrate dehydrogenase: icd.
* Oxalosuccinate <=> 2-Oxoglutarate. Oxalosuccinate <=> 2-Oxoglutarate + CO2 (R00268, EC 1.1.1.42). Catalysed by isocitrate dehydrogenase: icd.
* 2-Oxoglutarate <=> L-Glutamate. L-Glutamate + NADP+ + H2O <=> 2-Oxoglutarate + Ammonia + NADPH + H+ (R00248, EC 1.4.1.13, 1.4.1.3, 1.4.1.4). Catalysed by glutamate dehydrogenase (NAD(P)+): KHA73_12280; glutamate dehydrogenase (NADP+): gdhA (KHA73_00285); glutamate synthase (NADPH) large chain: gltB (KHA73_21000); glutamate synthase (NADPH) small chain: KHA73_21005.
* 5-Oxopentanoate <=> Glutarate. 5-Oxopentanoate + NAD+ + H2O <=> Glutarate + NADH + H+ (R02401, EC 1.2.1.20). Catalysed by succinate-semialdehyde dehydrogenase / glutarate-semialdehyde dehydrogenase: KHA73_12575, gabD (KHA73_15255), KHA73_20810.
* L-Lysine <=> D-Lysine (R00460, EC 5.1.1.10). Catalysed by amino-acid racemase: KHA73_17235.
* Delta1-Piperideine-2-carboxylate <=> L-Pipecolate. L-Pipecolate + NADP+ <=> Delta1-Piperideine-2-carboxylate + NADPH + H+ (R02203, EC 1.5.1.21). Catalysed by delta1-piperideine-2-carboxylate reductase: KHA73_09180.
* 2-Oxoadipate <=> (R)-2-Hydroxyglutarate. 2-Oxoadipate + Oxygen <=> (R)-2-Hydroxyglutarate + CO2 (R13011, EC 1.13.11.93). Catalysed by 2-oxoadipate dioxygenase/decarboxylase: KHA73_08730.
* (R)-2-Hydroxyglutarate <=> 2-Oxoglutarate (R13036, EC 1.1.-.-). Catalysed by (R)-2-hydroxyglutarate dehydrogenase: KHA73_11055.
* Glycine <=> L-Serine. 5,10-Methylenetetrahydrofolate + Glycine + H2O <=> Tetrahydrofolate + L-Serine (R00945, EC 2.1.2.1). Catalysed by glycine hydroxymethyltransferase: KHA73_18240.
* Hydroxypyruvate <=> D-Glycerate. D-Glycerate + NAD+ <=> Hydroxypyruvate + NADH + H+ (R01388, EC 1.1.1.81). Catalysed by glyoxylate/hydroxypyruvate/2-ketogluconate reductase: ghrB (KHA73_22965); glyoxylate/hydroxypyruvate reductase: ghrA (KHA73_09725).
* 2-Phospho-D-glycerate <=> Phosphoenolpyruvate. 2-Phospho-D-glycerate <=> Phosphoenolpyruvate + H2O (R00658, EC 4.2.1.11). Catalysed by enolase 1/2/3: eno (KHA73_03520).
* Acetate <=> Acetyl-CoA. ATP + Acetate + CoA <=> AMP + Diphosphate + Acetyl-CoA (R00235, EC 6.2.1.1). Catalysed by acetyl-CoA synthetase: acs (KHA73_01235).
* 10-Formyltetrahydrofolate <=> 5,10-Methenyltetrahydrofolate. 5,10-Methenyltetrahydrofolate + H2O <=> 10-Formyltetrahydrofolate + H+ (R01655, EC 3.5.4.9). Catalysed by methylenetetrahydrofolate dehydrogenase (NADP+) / methenyltetrahydrofolate cyclohydrolase: folD (KHA73_05700).
* 5,10-Methenyltetrahydrofolate <=> 5,10-Methylenetetrahydrofolate. 5,10-Methylenetetrahydrofolate + NADP+ <=> 5,10-Methenyltetrahydrofolate + NADPH (R01220, EC 1.5.1.5). Catalysed by methylenetetrahydrofolate dehydrogenase (NADP+) / methenyltetrahydrofolate cyclohydrolase: folD.
* 5,10-Methylenetetrahydrofolate <=> 5-Methyltetrahydrofolate. 5-Methyltetrahydrofolate + NAD+ <=> 5,10-Methylenetetrahydrofolate + NADH + H+ (R07168, EC 1.5.1.54). Catalysed by methylenetetrahydrofolate reductase (NADH): metF (KHA73_23780).
* L-Lysine <=> Cadaverine. L-Lysine <=> Cadaverine + CO2 (R00462, EC 4.1.1.18). Catalysed by lysine decarboxylase: KHA73_18925.
* 5-Aminopentanal <=> 5-Aminopentanoate. 5-Aminopentanal + NAD+ + H2O <=> 5-Aminopentanoate + NADH + H+ (R12215, EC 1.2.1.19). Catalysed by aminobutyraldehyde dehydrogenase: patD (KHA73_18260), KHA73_18285.
* (2R)-3-Sulfolactate <=> 3-Sulfopyruvate. (2R)-3-Sulfolactate + NAD+ <=> 3-Sulfopyruvate + NADH + H+ (R07136, EC 1.1.1.37). Catalysed by malate dehydrogenase: mdh.
* 2-Hydroxy-5-carboxymethylmuconate semialdehyde <=> 5-Carboxymethyl-2-hydroxymuconate. 2-Hydroxy-5-carboxymethylmuconate semialdehyde + NAD+ + H2O <=> 5-Carboxymethyl-2-hydroxymuconate + NADH + H+ (R04418, EC 1.2.1.60). Catalysed by 5-carboxymethyl-2-hydroxymuconic-semialdehyde dehydrogenase: hpaE (KHA73_02650).
* Ascorbate <=> L-Ascorbate 6-phosphate. Protein N(pi)-phospho-L-histidine + Ascorbate <=> Protein histidine + L-Ascorbate 6-phosphate (R07671, EC 2.7.1.194). Catalysed by ascorbate PTS system EIIA or EIIAB component: KHA73_16730; ascorbate PTS system EIIB component: KHA73_16725; ascorbate PTS system EIIC component: KHA73_16720.
* 3-Oxopropanoate <=> Acetyl-CoA. 3-Oxopropanoate + CoA + NAD+ <=> Acetyl-CoA + CO2 + NADH + H+ (R00705, EC 1.2.1.18, 1.2.1.27). Catalysed by malonate-semialdehyde dehydrogenase (acetylating) / methylmalonate-semialdehyde dehydrogenase: KHA73_00430, KHA73_02550.
* 3-Oxopropanoate <=> Acetyl-CoA. 3-Oxopropanoate + CoA + NADP+ <=> Acetyl-CoA + CO2 + NADPH + H+ (R00706, EC 1.2.1.18). Catalysed by malonate-semialdehyde dehydrogenase (acetylating) / methylmalonate-semialdehyde dehydrogenase: KHA73_00430, KHA73_02550.
* D-Fructose 6-phosphate <=> D-Fructose 1,6-bisphosphate. ATP + D-Fructose 6-phosphate <=> ADP + D-Fructose 1,6-bisphosphate (R00756, EC 2.7.1.11). Catalysed by 6-phosphofructokinase 1: pfkA (KHA73_23665).
* Oxaloacetate <=> Phosphoenolpyruvate. ATP + Oxaloacetate <=> ADP + Phosphoenolpyruvate + CO2 (R00341, EC 4.1.1.49). Catalysed by phosphoenolpyruvate carboxykinase (ATP): pckA (KHA73_00655), pckA (KHA73_10640).
* (S)-Malate <=> Pyruvate + CO2. (S)-Malate + NADP+ <=> Pyruvate + CO2 + NADPH + H+ (R00216, EC 1.1.1.40). Catalysed by malate dehydrogenase (oxaloacetate-decarboxylating)(NADP+): maeB (KHA73_17525).
* Acetaldehyde <=> Acetate. Acetaldehyde + NADP+ + H2O <=> Acetate + NADPH + H+ (R00711, EC 1.2.1.-). Catalysed by aldehyde dehydrogenase: KHA73_12105.
* Glycolate <=> Glyoxylate. Glycolate + NADP+ <=> Glyoxylate + NADPH + H+ (R00465, EC 1.1.1.79). Catalysed by glyoxylate/hydroxypyruvate/2-ketogluconate reductase: ghrB; glyoxylate/hydroxypyruvate reductase: ghrA.
* (S)-Malate <=> Glyoxylate. (S)-Malate + CoA <=> Acetyl-CoA + H2O + Glyoxylate (R00472, EC 2.3.3.9). Catalysed by malate synthase: aceB (KHA73_21770).
* Pyruvate <=> Phosphoenolpyruvate. ATP + Pyruvate <=> ADP + Phosphoenolpyruvate (R00200, EC 2.7.1.40). Catalysed by pyruvate kinase: pykF (KHA73_11125), pyk (KHA73_13685).
* Phosphonoacetaldehyde <=> Acetaldehyde. Phosphonoacetaldehyde + H2O <=> Acetaldehyde + Orthophosphate (R00747, EC 3.11.1.1). Catalysed by phosphonoacetaldehyde hydrolase: KHA73_10775.
* Pyruvate <=> Acetyl-CoA. Pyruvate + CoA + NAD+ <=> Acetyl-CoA + CO2 + NADH + H+ (R00209, EC 1.2.1.104). Catalysed by pyruvate dehydrogenase E1 component: aceE (KHA73_20140); dihydrolipoyl dehydrogenase: lpdA (KHA73_20130), KHA73_23815; pyruvate dehydrogenase E2 component (dihydrolipoyllysine-residue acetyltransferase): aceF (KHA73_20135).
* Pyruvate <=> Acetyl-CoA. Acetyl-CoA + Formate <=> CoA + Pyruvate (R00212, EC 2.3.1.54). Catalysed by formate C-acetyltransferase: pflB (KHA73_08670).
* Pyruvate + Succinate semialdehyde <=> 2,4-Dihydroxyhept-2-enedioate. Succinate semialdehyde + Pyruvate <=> 2,4-Dihydroxyhept-2-enedioate (R01647, EC 4.1.2.52). Catalysed by 4-hydroxy-2-oxoheptanedioate aldolase: hpaI (KHA73_02670).
